One subsystem of BY (cumbof/muODE), a genome-scale metabolic model of an organism or community that the file does not name: 8 reactions and 6 genes.

1. hydrogen-carbonate:L-glutamine amido-ligase (ADP-forming, carbamate-phosphorylating), EC 6.3.5.5
   H2O + 2 ATP + L-Glutamine + H2CO3 -> Phosphate + 2 H+ + 2 ADP + L-Glutamate + Carbamoylphosphate  (cytosol)
   Genes: (CM170637_1_279 or CM170637_1_3546) and CM170637_1_3545

2. Carbamoyl-phosphate:L-aspartate carbamoyltransferase, EC 2.1.3.2
   Carbamoylphosphate + L-Aspartate <-> Phosphate + H+ + N-Carbamoyl-L-aspartate  (cytosol)
   Genes: CM170637_1_3790

3. (S)-Dihydroorotate amidohydrolase, EC 3.5.2.3
   H2O + S-Dihydroorotate <-> H+ + N-Carbamoyl-L-aspartate  (cytosol)

4. rxn07456, EC 6.3.5.5
   2 ATP + NH3 + H2CO3 -> Phosphate + 2 H+ + 2 ADP + Carbamoylphosphate  (cytosol)
   Genes: (CM170637_1_279 or CM170637_1_3546) and CM170637_1_3545

5. (S)-dihydroorotate:quinone oxidoreductase, EC 1.3.98.1
   S-Dihydroorotate + Ubiquinone-8 -> Orotate + Ubiquinol-8  (cytosol)

6. Orotidine-5'-phosphate:diphosphate phospho-alpha-D-ribosyl-transferase, EC 2.4.2.10
   PRPP + Orotate -> PPi + H+ + Orotidylic acid  (cytosol)
   Genes: CM170637_1_474

7. orotidine-5'-phosphate carboxy-lyase (UMP-forming), EC 4.1.1.23
   H+ + Orotidylic acid -> CO2 + UMP  (cytosol)
   Genes: CM170637_1_2328

8. 5-fluorouridine monophosphate:diphosphate phospho-alpha-D-ribosyl-transferase, EC 2.4.2.10
   PRPP + 5-FU -> PPi + 5-Fluorouridine monophosphate  (cytosol)
   Genes: CM170637_1_474

Genes: CM170637_1_279, CM170637_1_3546, CM170637_1_3545, CM170637_1_2328, CM170637_1_3790, CM170637_1_474

Subsystem: UMP biosynthesis I